Published model iAF692: Vitamins and Cofactor Biosynthesis
Organism: an organism that the file does not name
8 reactions and 11 genes.
The model file names no subsystems; reactions are grouped by the subsystem or pathway that their identifiers have in BiGG, VMH, KEGG or MetaCyc, so a group may be only a fragment of its pathway.

reaction | equation | compartment | EC | gene rule | PMID
ADCPS2: adenosylcobinamide-phosphate synthase | adenosyl-cobyric acid + D-1-Aminopropan-2-ol O-phosphate + ATP => Adenosyl cobinamide phosphate + ADP + H+ + Phosphate | cytosol | 6.3.1.10 | Mbar_A3454 | -
CPC4MT: precorrin-4 C11-methyltransferase | S-Adenosyl-L-methionine + cobalt-precorrin 4 => S-Adenosyl-L-homocysteine + cobalt-precorrin 5 + H+ | cytosol | 2.1.1.133 | Mbar_A0627 | -
CPC5MT: precorrin-5 C1-methyltransferase | S-Adenosyl-L-methionine + cobalt-precorrin 5 + H2O => Acetaldehyde + S-Adenosyl-L-homocysteine + cobalt-precorrin 6 + H+ | cytosol | 2.1.1.- | Mbar_A1493 | -
CPC6MT: precorrin-6Y C5,15-methyltransferase (decarboxylating) | 2 S-Adenosyl-L-methionine + cobalt-dihydro-precorrin 6 => 2 S-Adenosyl-L-homocysteine + CO2 + cobalt-precorrin 8 + H+ | cytosol | 2.1.1.132 | Mbar_A0625 and Mbar_A1492 | -
CPC8MM: precorrin-8X methylmutase | cobalt-precorrin 8 <=> Cobyrinate | cytosol | 5.4.99.60 | Mbar_A0630 | -
CYRDAS: Cob(II)yrinate a,c-diamide synthase (glutamine-hydrolysing) | 2 ATP + Cobyrinate + 2 L-Glutamine + H2O => 2 ADP + Cob(II)yrinate a,c diamide + 2 L-Glutamate + H+ + Diphosphate | cytosol | - | (Mbar_A1187 or Mbar_A2158) or Mbar_A0348 | -
CYRDAR: cob(II)yrinic acid a,c-diamide reductase | 2 Cob(II)yrinate a,c diamide + NADH => 2 Cob(I)yrinate a,c diamide + H+ + NAD+ | cytosol | - | - | -
SHCHCC: sirohydrochlorin cobaltochelatase | Co2+ + dihydrosirohydrochlorin => cobalt-precorrin 2 + 3 H+ | cytosol | 4.99.1.3 | Mbar_A0344 or Mbar_A2400 | -